One subsystem of Lactobacillus salivarius strain KLW005 (Tjmoutinho/Lactobacillus), a genome-scale metabolic model of Ligilactobacillus salivarius: 7 reactions and 3 genes.
The model file names no subsystems; reactions are grouped by the subsystem or pathway that their identifiers have in BiGG, VMH, KEGG or MetaCyc, so a group may be only a fragment of its pathway.

1. rxn04723, EC 1.2.1.-
   H2O + NAD + 3-Methylsalicylaldehyde ⇌ NADH + 2 H+ + 3-Methylsalicylate  (cytosol)
   Genes: 1624_.SBML_DOT__peg_._1960

2. (2-naphthyl)methanol:NAD+ oxidoreductase, EC 1.1.1.1
   NAD + (2-Naphthyl)methanol ⇌ NADH + H+ + 2-Naphthaldehyde  (cytosol)
   Genes: 1624_.SBML_DOT__peg_._1122 or 1624_.SBML_DOT__peg_._314

3. rxn04737, EC 1.2.1.-
   H2O + NAD + 2-Naphthaldehyde ⇌ NADH + 2 H+ + 2-Naphthoic acid  (cytosol)
   Genes: 1624_.SBML_DOT__peg_._1960

4. salicylaldehyde:NAD+ oxidoreductase, EC 1.2.1.-, 1.2.1.65
   H2O + NAD + Salicylaldehyde ⇌ NADH + 2 H+ + SALC  (cytosol)
   Genes: 1624_.SBML_DOT__peg_._1960

5. 1-hydroxymethylnaphthalene:NAD+ oxidoreductase, EC 1.1.1.1
   NAD + 1-Naphthalenemethanol ⇌ NADH + H+ + 1-Naphthaldehyde  (cytosol)
   Genes: 1624_.SBML_DOT__peg_._1122 or 1624_.SBML_DOT__peg_._314

6. rxn04727, EC 1.2.1.-
   H2O + NAD + 1-Naphthaldehyde ⇌ NADH + 2 H+ + 1-Naphthoic acid  (cytosol)
   Genes: 1624_.SBML_DOT__peg_._1960

7. rxn04744, EC 1.2.1.-
   H2O + NAD + 4-Hydroxymethylsalicylaldehyde ⇌ NADH + 2 H+ + 4-Hydroxymethylsalicylate  (cytosol)
   Genes: 1624_.SBML_DOT__peg_._1960

Subsystem: Naphthalene degradation